Transport, solvent extrusion in an organism or community that the file does not name
Subsystem of SRR9206296.asm1 (Gibbons-Lab/2021_microbiome_course_data), a genome-scale metabolic model of an organism or community that the file does not name. It holds 16 reactions and 7 genes.
The model file names no subsystems; reactions are grouped by the subsystem or pathway that their identifiers have in BiGG, VMH, KEGG or MetaCyc, so a group may be only a fragment of its pathway.

reaction | equation | compartment | EC | gene rule | PMID
Ampicilin  transport out via proton antiport TtgABC system  cytoplasmexternal | Ampicillin [cytosol] + H+ [periplasm] → Ampicillin [extracellular space] + H+ [cytosol] | several | - | k141_57_64 or (k141_22_120 and k141_31_45 and k141_60_71) | -
Ampicilin  transport out via proton antiport TtgABC system  periplasmexternal | Ampicillin [periplasm] + H+ [periplasm] → Ampicillin [extracellular space] + H+ [cytosol] | several | - | k141_57_64 or (k141_22_120 and k141_31_45 and k141_60_71) | -
Chloramphenicol extrusion | Chloramphenicol [cytosol] + H+ [periplasm] → Chloramphenicol [extracellular space] + H+ [cytosol] | several | - | k141_57_64 or (k141_22_120 and k141_31_45 and k141_60_71) | -
Chloramphenicol extrusion via ABC system | ATP [cytosol] + Chloramphenicol [cytosol] + H2O [cytosol] → ADP [cytosol] + Chloramphenicol [extracellular space] + H+ [cytosol] + Phosphate [cytosol] | several | - | k141_64_76 | -
Formaldehyde extrusion pump | Formaldehyde [cytosol] + H+ [periplasm] → Formaldehyde [extracellular space] + H+ [cytosol] | several | - | k141_31_47 and k141_60_71 | -
Formaldehyde extrusion  pp | Formaldehyde [cytosol] + H+ [periplasm] → Formaldehyde [periplasm] + H+ [cytosol] | several | - | k141_36_169 | -
Indole transport out via proton antiport  cytosolexternal | H+ [periplasm] + Indole [cytosol] → H+ [cytosol] + Indole [extracellular space] | several | - | k141_57_64 or (k141_22_120 and k141_31_45 and k141_60_71) | -
Indole transport out via proton antiport  periplasmexternal | H+ [periplasm] + Indole [periplasm] → H+ [cytosol] + Indole [extracellular space] | several | - | k141_57_64 or (k141_22_120 and k141_31_45 and k141_60_71) | -
M xylene  transport out via proton antiport  cytosolexternal | H+ [periplasm] + M-Xylene [cytosol] → H+ [cytosol] + M-Xylene [extracellular space] | several | - | k141_57_64 or (k141_22_120 and k141_31_45 and k141_60_71) | -
M xylene transport out via proton antiport  periplasmexternal | H+ [periplasm] + M-Xylene [periplasm] → H+ [cytosol] + M-Xylene [extracellular space] | several | - | k141_57_64 or (k141_22_120 and k141_31_45 and k141_60_71) | -
Phenylethanol extrusiont via ABC system | ATP [cytosol] + H2O [cytosol] + Phenylethyl alcohol [cytosol] → ADP [cytosol] + H+ [cytosol] + Phenylethyl alcohol [extracellular space] + Phosphate [cytosol] | several | - | k141_64_76 | -
P xylene  transport out via proton antiport  cytosolexternal | H+ [periplasm] + P-methyltoluene [cytosol] → H+ [cytosol] + P-methyltoluene [extracellular space] | several | - | k141_57_64 or (k141_22_120 and k141_31_45 and k141_60_71) | -
P xylene transport out via proton antiport  periplasmexternal | H+ [periplasm] + P-methyltoluene [periplasm] → H+ [cytosol] + P-methyltoluene [extracellular space] | several | - | k141_57_64 or (k141_22_120 and k141_31_45 and k141_60_71) | -
Toluene  transport out via proton antiport  cytosolexternal | H+ [periplasm] + Toluene [cytosol] → H+ [cytosol] + Toluene [extracellular space] | several | - | k141_57_64 or (k141_22_120 and k141_31_45 and k141_60_71) | -
Toluene transport out via proton antiport  periplasmexternal | H+ [periplasm] + Toluene [periplasm] → H+ [cytosol] + Toluene [extracellular space] | several | - | k141_57_64 or (k141_22_120 and k141_31_45 and k141_60_71) | -
Tetracycline transport via TtgABC  system | H+ [periplasm] + Tetracycline [cytosol] → H+ [cytosol] + Tetracycline [extracellular space] | several | - | k141_57_64 or (k141_22_120 and k141_31_45 and k141_60_71) | -

Genes: k141_57_64, k141_22_120, k141_31_45, k141_60_71, k141_64_76, k141_31_47, k141_36_169